# Metabolic pathways - Pseudomonas promysalinigenes (part 5 of 6)
KEGG pathway pprg01100
Organism: Pseudomonas promysalinigenes (Prokaryotes > Bacteria > other Gammaproteobacteria > Pseudomonas)
Projected from a reference pathway through KEGG orthologs, so not all of it need apply to this organism.
Only part of this genome's gene assignments is listed here.

Further reactions
- sn-Glycerol 3-phosphate <=> 1-Acyl-sn-glycerol 3-phosphate. sn-Glycerol 3-phosphate + Acyl-CoA <=> 1-Acyl-sn-glycerol 3-phosphate + CoA (R00851, EC 2.3.1.15). Catalysed by glycerol-3-phosphate O-acyltransferase: plsB (HU725_017675).
- 4-Amino-5-hydroxymethyl-2-methylpyrimidine diphosphate + 4-Methyl-5-(2-phosphooxyethyl)thiazole <=> Thiamin monophosphate. 4-Amino-5-hydroxymethyl-2-methylpyrimidine diphosphate + 4-Methyl-5-(2-phosphooxyethyl)thiazole <=> Diphosphate + Thiamin monophosphate (R03223, EC 2.5.1.3). Catalysed by thiamine-phosphate pyrophosphorylase: thiE.
- D-glycero-alpha-D-manno-Heptose 1,7-bisphosphate <=> D-glycero-alpha-D-manno-Heptose 1-phosphate. D-glycero-alpha-D-manno-Heptose 1,7-bisphosphate + H2O <=> D-glycero-alpha-D-manno-Heptose 1-phosphate + Orthophosphate (R09771, EC 3.1.3.83). Catalysed by D-glycero-D-manno-heptose 1,7-bisphosphate phosphatase: gmhB.
- 3-(Methylthio)propanoyl-CoA <=> 3-(Methylthio)acryloyl-CoA. 3-(Methylthio)propanoyl-CoA + Acceptor <=> 3-(Methylthio)acryloyl-CoA + Reduced acceptor (R11130, EC 1.3.99.41). Catalysed by 3-(methylsulfanyl)propanoyl-CoA dehydrogenase: HU725_001840, HU725_001850.
- 4-Aminobutanoate <=> Succinate semialdehyde. 4-Aminobutanoate + 2-Oxoglutarate <=> Succinate semialdehyde + L-Glutamate (R01648, EC 2.6.1.19). Catalysed by 5-aminovalerate/4-aminobutyrate aminotransferase: gabT.
- Succinate semialdehyde <=> Succinate. Succinate semialdehyde + NAD+ + H2O <=> Succinate + NADH + H+ (R00713, EC 1.2.1.16, 1.2.1.24). Catalysed by succinate-semialdehyde dehydrogenase / glutarate-semialdehyde dehydrogenase: gabD; succinate-semialdehyde dehydrogenase: HU725_010590.
- Succinate semialdehyde <=> Succinate. Succinate semialdehyde + NADP+ + H2O <=> Succinate + NADPH + H+ (R00714, EC 1.2.1.16, 1.2.1.79). Catalysed by succinate-semialdehyde dehydrogenase / glutarate-semialdehyde dehydrogenase: gabD; succinate-semialdehyde dehydrogenase: HU725_010590.
- L-Ornithine <=> D-Ornithine (R00672, EC 5.1.1.10). Catalysed by amino-acid racemase: HU725_012150.
- L-Arogenate <=> L-Phenylalanine. L-Arogenate <=> L-Phenylalanine + H2O + CO2 (R00691, EC 4.2.1.51). Catalysed by chorismate mutase / prephenate dehydratase: pheA.
- L-Ornithine <=> Putrescine. L-Ornithine <=> Putrescine + CO2 (R00670, EC 4.1.1.17). Catalysed by ornithine decarboxylase: HU725_018650.
- Choline <=> Betaine aldehyde. Choline + Acceptor <=> Betaine aldehyde + Reduced acceptor (R01025, EC 1.1.99.1). Catalysed by choline dehydrogenase: betA (HU725_021360).
- Hexadecanoic acid <=> Palmitoyl-CoA. ATP + Hexadecanoic acid + CoA <=> AMP + Palmitoyl-CoA + Diphosphate (R01280, EC 6.2.1.3). Catalysed by long-chain-fatty-acid---CoA ligase: HU725_012735.
- Ubiquinone + NADH + H+ => Ubiquinol + NAD+. Ubiquinone + NADH + H+ + 4 H+ <=> Ubiquinol + NAD+ + 4 H+ (R11945, EC 7.1.1.2). Catalysed by NADH-quinone oxidoreductase subunit A: HU725_014520; NADH-quinone oxidoreductase subunit E: nuoE (HU725_014535); NADH-quinone oxidoreductase subunit F: nuoF (HU725_014540); NADH-quinone oxidoreductase subunit G: nuoG (HU725_014545); NADH-quinone oxidoreductase subunit H: nuoH (HU725_014550); NADH-quinone oxidoreductase subunit I: nuoI (HU725_014555); NADH-quinone oxidoreductase subunit J: nuoJ (HU725_014560); NADH-quinone oxidoreductase subunit K: nuoK (HU725_014565); NADH-quinone oxidoreductase subunit L: nuoL (HU725_014570); NADH-quinone oxidoreductase subunit M: nuoM (HU725_014575); NADH-quinone oxidoreductase subunit N: nuoN (HU725_014580); NADH-quinone oxidoreductase subunit C/D: nuoC (HU725_014530).
- 2-Oxoadipate <=> Glutaryl-CoA. 2-Oxoadipate + CoA + NAD+ <=> Glutaryl-CoA + CO2 + NADH + H+ (R01933, EC 1.2.1.-). Catalysed by dihydrolipoyl dehydrogenase: lpdA; 2-oxoglutarate dehydrogenase E2 component (dihydrolipoamide succinyltransferase): odhB (HU725_015110).
- Malonyl-[acyl-carrier protein] + Hexadecanoyl-[acp] <=> 3-Oxostearoyl-[acp]. Hexadecanoyl-[acp] + Malonyl-[acyl-carrier protein] <=> 3-Oxostearoyl-[acp] + Acyl-carrier protein + CO2 (R07762, EC 2.3.1.41). Catalysed by 3-oxoacyl-[acyl-carrier-protein] synthase I: fabB.
- Pantetheine 4'-phosphate <=> Dephospho-CoA. Dephospho-CoA + H2O <=> Pantetheine 4'-phosphate + AMP (R03036, EC 3.6.1.9). Catalysed by nucleoside triphosphate diphosphatase: mazG (HU725_005700).
- (S)-3-Hydroxybutanoyl-CoA <=> (R)-3-Hydroxybutanoyl-CoA (R03276, EC 5.1.2.3). Catalysed by 3-hydroxyacyl-CoA dehydrogenase / enoyl-CoA hydratase / 3-hydroxybutyryl-CoA epimerase / enoyl-CoA isomerase: fadB.
- (R)-3-Hydroxybutanoyl-CoA <=> Poly-beta-hydroxybutyrate. n (R)-3-Hydroxybutanoyl-CoA <=> Poly-beta-hydroxybutyrate + n CoA (R04254, EC 2.3.1.304). Catalysed by poly[(R)-3-hydroxyalkanoate] polymerase subunit PhaC: phaC (HU725_021035), phaC (HU725_021045).
- Propanoyl-CoA <=> Propanoyl phosphate. Propanoyl-CoA + Orthophosphate <=> Propanoyl phosphate + CoA (R00921, EC 2.3.1.8). Catalysed by phosphate acetyltransferase: pta.
- Propanoyl-CoA <=> 2-Methylacetoacetyl-CoA. Propanoyl-CoA + Acetyl-CoA <=> CoA + 2-Methylacetoacetyl-CoA (R00927, EC 2.3.1.16). Catalysed by acetyl-CoA acyltransferase: fadA.
- Fumarate <=> L-Aspartate. L-Aspartate <=> Fumarate + Ammonia (R00490, EC 4.3.1.1). Catalysed by aspartate ammonia-lyase: aspA (HU725_022550).
- L-Glutamate <=> L-Glutamine. L-Glutamine + H2O <=> L-Glutamate + Ammonia (R00256, EC 3.5.1.2, 3.5.1.38, 6.3.5.5). Catalysed by glutaminase: glsB (HU725_013085); carbamoyl-phosphate synthase large subunit: carB; carbamoyl-phosphate synthase small subunit: carA; glutamin-(asparagin-)ase: HU725_013390.
- L-Glutamate <=> D-Glutamate (R00260, EC 5.1.1.3). Catalysed by glutamate racemase: murI (HU725_019290).
- 2-Oxoglutarate <=> L-Glutamate. 2 L-Glutamate + NADP+ <=> L-Glutamine + 2-Oxoglutarate + NADPH + H+ (R00114, EC 1.4.1.13). Catalysed by glutamate synthase (NADPH) large chain: gltB.
- L-Glutamate <=> (S)-1-Pyrroline-5-carboxylate. (S)-1-Pyrroline-5-carboxylate + NAD+ + 2 H2O <=> L-Glutamate + NADH + H+ (R00707, EC 1.2.1.88). Catalysed by RHH-type transcriptional regulator, proline utilization regulon repressor / proline dehydrogenase / delta 1-pyrroline-5-carboxylate dehydrogenase: putA.
- 2-Oxoglutarate <=> L-Glutamate. L-Glutamate + NAD+ + H2O <=> 2-Oxoglutarate + Ammonia + NADH + H+ (R00243, EC 1.4.1.2). Catalysed by glutamate dehydrogenase: HU725_007370.
- Glyoxylate <=> 2-Hydroxy-3-oxopropanoate. 2 Glyoxylate <=> 2-Hydroxy-3-oxopropanoate + CO2 (R00013, EC 4.1.1.47). Catalysed by tartronate-semialdehyde synthase: gcl (HU725_015660).
- Glyoxylate <=> Glycolate. Glycolate + NADP+ <=> Glyoxylate + NADPH + H+ (R00465, EC 1.1.1.79). Catalysed by glyoxylate/hydroxypyruvate/2-ketogluconate reductase: HU725_003955.
- L-erythro-4-Hydroxyglutamate <=> L-1-Pyrroline-3-hydroxy-5-carboxylate. L-1-Pyrroline-3-hydroxy-5-carboxylate + NAD+ + 2 H2O <=> L-erythro-4-Hydroxyglutamate + NADH + H+ (R04444, EC 1.2.1.88). Catalysed by RHH-type transcriptional regulator, proline utilization regulon repressor / proline dehydrogenase / delta 1-pyrroline-5-carboxylate dehydrogenase: putA.
- L-erythro-4-Hydroxyglutamate <=> L-1-Pyrroline-3-hydroxy-5-carboxylate. L-1-Pyrroline-3-hydroxy-5-carboxylate + NADP+ + 2 H2O <=> L-erythro-4-Hydroxyglutamate + NADPH + H+ (R04445, EC 1.2.1.88). Catalysed by RHH-type transcriptional regulator, proline utilization regulon repressor / proline dehydrogenase / delta 1-pyrroline-5-carboxylate dehydrogenase: putA.
- L-erythro-4-Hydroxyglutamate <=> L-4-Hydroxyglutamate semialdehyde. L-erythro-4-Hydroxyglutamate + NADH + H+ <=> L-4-Hydroxyglutamate semialdehyde + NAD+ + H2O (R05051, EC 1.2.1.88). Catalysed by RHH-type transcriptional regulator, proline utilization regulon repressor / proline dehydrogenase / delta 1-pyrroline-5-carboxylate dehydrogenase: putA.
- Glyoxylate <=> Glycolate. Glycolate + Acceptor <=> Glyoxylate + Reduced acceptor (R00476, EC 1.1.99.14). Catalysed by glycolate dehydrogenase FAD-linked subunit: glcD; glycolate dehydrogenase FAD-binding subunit: glcE; glycolate dehydrogenase iron-sulfur subunit: glcF.
- Pyridoxine <=> Pyridoxine phosphate. ATP + Pyridoxine <=> ADP + Pyridoxine phosphate (R01909, EC 2.7.1.35). Catalysed by pyridoxine kinase: pdxY (HU725_022650).
- Hydroxypyruvate <=> 2-Hydroxy-3-oxopropanoate (R01394, EC 5.3.1.22). Catalysed by hydroxypyruvate isomerase: hyi (HU725_015665).
- Ammonia <=> Carbamoyl phosphate. ATP + Ammonia + HCO3- <=> ADP + Carbamoyl phosphate + H2O (R00150, EC 2.7.2.2). Catalysed by carbamate kinase: arcC (HU725_018225).
- Oxaloacetate <=> Pyruvate. Oxaloacetate <=> Pyruvate + CO2 (R00217, EC 4.1.1.112). Catalysed by oxaloacetate decarboxylase: HU725_004745.
- Pyruvate <=> (S)-Lactate. (S)-Lactate + 2 Ferricytochrome c <=> Pyruvate + 2 Ferrocytochrome c + 2 H+ (R00196, EC 1.1.2.3). Catalysed by L-lactate dehydrogenase (cytochrome): lldD (HU725_003210).
- Acetaldehyde <=> Acetate. Acetaldehyde + NADP+ + H2O <=> Acetate + NADPH + H+ (R00711, EC 1.2.1.-). Catalysed by aldehyde dehydrogenase: HU725_002715.
- Acetaldehyde <=> Phosphonoacetaldehyde. Phosphonoacetaldehyde + H2O <=> Acetaldehyde + Orthophosphate (R00747, EC 3.11.1.1). Catalysed by phosphonoacetaldehyde hydrolase: HU725_014875.
- D-Ribose 1,5-bisphosphate <=> 5-Phospho-alpha-D-ribose 1-diphosphate. D-Ribose 1,5-bisphosphate + ATP <=> 5-Phospho-alpha-D-ribose 1-diphosphate + ADP (R06836, EC 2.7.4.23). Catalysed by ribose 1,5-bisphosphokinase: phnN (HU725_016260).
- Pyruvate <=> Acetyl-CoA. Pyruvate + CoA + NAD+ <=> Acetyl-CoA + CO2 + NADH + H+ (R00209, EC 1.2.1.104). Catalysed by pyruvate dehydrogenase E1 component: aceE (HU725_001690); dihydrolipoyl dehydrogenase: lpdA.
- Pyruvate <=> L-Cysteine. L-Cysteine + H2O <=> Hydrogen sulfide + Pyruvate + Ammonia (R00782, EC 4.4.1.1). Catalysed by cystathionine gamma-lyase: HU725_016915.
- L-Cystine <=> Thiocysteine. L-Cystine + H2O <=> Pyruvate + Ammonia + Thiocysteine (R02408, EC 4.4.1.1). Catalysed by cystathionine gamma-lyase: HU725_016915.
- Pyruvate <=> Mercaptopyruvate. Mercaptopyruvate + Thioredoxin <=> Hydrogen sulfide + Pyruvate + Thioredoxin disulfide (R03105, EC 2.8.1.2). Catalysed by thiosulfate/3-mercaptopyruvate sulfurtransferase: HU725_020550.
- L-Cysteine <=> D-Cysteine (R00903, EC 5.1.1.10). Catalysed by amino-acid racemase: HU725_012150.
- Phosphoenolpyruvate <=> Pyruvate. Nucleoside triphosphate + Pyruvate <=> NDP + Phosphoenolpyruvate (R02320, EC 2.7.1.40). Catalysed by pyruvate kinase: pyk.
- Oxaloacetate <=> L-Aspartate. L-Aspartate + H2O + Oxygen <=> Oxaloacetate + Ammonia + Hydrogen peroxide (R00357, EC 1.4.3.16). Catalysed by L-aspartate oxidase: nadB.
- 2-Oxoglutarate <=> Succinyl-CoA. 2-Oxoglutarate + CoA + NAD+ <=> Succinyl-CoA + CO2 + NADH + H+ (R08549, EC 1.2.1.105). Catalysed by dihydrolipoyl dehydrogenase: lpdA; 2-oxoglutarate dehydrogenase E2 component (dihydrolipoamide succinyltransferase): odhB.
- D-Glutamate <=> D-Glutamine. D-Glutamine + H2O <=> D-Glutamate + Ammonia (R01579, EC 3.5.1.2, 3.5.1.38). Catalysed by glutaminase: glsB; glutamin-(asparagin-)ase: HU725_013390.
- L-Glutamine <=> D-Glutamine (R00579, EC 5.1.1.10). Catalysed by amino-acid racemase: HU725_012150.
- (3S)-Citramalyl-CoA <=> (S)-2-Methylmalate. Succinyl-CoA + (S)-2-Methylmalate <=> Succinate + (3S)-Citramalyl-CoA (R03154, EC 2.8.3.22). Catalysed by itaconate CoA-transferase: HU725_012655.
- Succinate semialdehyde <=> 2,4-Dihydroxyhept-2-enedioate. Succinate semialdehyde + Pyruvate <=> 2,4-Dihydroxyhept-2-enedioate (R01647, EC 4.1.2.52). Catalysed by 4-hydroxy-2-oxoheptanedioate aldolase: hpaI (HU725_013770).
- 2-Methylpropanoyl-CoA <=> 2-Methylprop-2-enoyl-CoA. 2-Methylpropanoyl-CoA + Acceptor <=> 2-Methylprop-2-enoyl-CoA + Reduced acceptor (R02661, EC 1.3.8.1, 1.3.8.7). Catalysed by butyryl-CoA dehydrogenase: HU725_014830; acyl-CoA dehydrogenase: HU725_009285, HU725_012645.
- 2-Methylprop-2-enoyl-CoA <=> (S)-3-Hydroxyisobutyryl-CoA. 2-Methylprop-2-enoyl-CoA + H2O <=> (S)-3-Hydroxyisobutyryl-CoA (R04224, EC 4.2.1.17). Catalysed by enoyl-CoA hydratase: HU725_014825; 3-hydroxyacyl-CoA dehydrogenase / enoyl-CoA hydratase / 3-hydroxybutyryl-CoA epimerase / enoyl-CoA isomerase: fadB.
- (S)-3-Hydroxyisobutyrate <=> (S)-Methylmalonate semialdehyde. (S)-3-Hydroxyisobutyrate + NAD+ <=> (S)-Methylmalonate semialdehyde + NADH + H+ (R05066, EC 1.1.1.31). Catalysed by 3-hydroxyisobutyrate dehydrogenase: mmsB (HU725_003600).
- (S)-Methylmalonate semialdehyde <=> Propanoyl-CoA. (S)-Methylmalonate semialdehyde + CoA + NAD+ <=> Propanoyl-CoA + CO2 + NADH + H+ (R00935, EC 1.2.1.27). Catalysed by malonate-semialdehyde dehydrogenase (acetylating) / methylmalonate-semialdehyde dehydrogenase: HU725_003595.
- D-Phenylalanine <=> Phenylpyruvate. D-Phenylalanine + H2O + Quinone <=> Phenylpyruvate + Ammonia + Hydroquinone (R01374, EC 1.4.5.1). Catalysed by D-amino-acid dehydrogenase: dadA (HU725_022215).
- Phenylpyruvate <=> 2-Hydroxyphenylacetate. Phenylpyruvate + Oxygen <=> 2-Hydroxyphenylacetate + CO2 (R01372, EC 1.13.11.27). Catalysed by 4-hydroxyphenylpyruvate dioxygenase: hppD.
- 3-Fumarylpyruvate <=> Fumarate + Pyruvate. 3-Fumarylpyruvate + H2O <=> Fumarate + Pyruvate (R01085, EC 3.7.1.20). Catalysed by fumarylpyruvate hydrolase: HU725_005940.
- L-Phenylalanine <=> 2-Phenylacetamide. L-Phenylalanine + Oxygen <=> 2-Phenylacetamide + CO2 (R00698, EC 1.11.1.21). Catalysed by catalase-peroxidase: katG (HU725_009655).
- L-Phenylalanine <=> L-Tyrosine. Tetrahydrobiopterin + L-Phenylalanine + Oxygen <=> Dihydrobiopterin + L-Tyrosine + H2O (R01795, EC 1.14.16.1). Catalysed by phenylalanine-4-hydroxylase: phhA (HU725_016395).
- 4-Hydroxyphenylacetate <=> 3,4-Dihydroxyphenylacetate. 4-Hydroxyphenylacetate + Oxygen + NADH + H+ <=> 3,4-Dihydroxyphenylacetate + NAD+ + H2O (R02698, EC 1.14.14.9). Catalysed by 4-hydroxyphenylacetate 3-hydroxylase, reductase component: HU725_013780.
- Mandelonitrile <=> Prunasin. Prunasin + H2O <=> Mandelonitrile + D-Glucose (R02558, EC 3.2.1.21). Catalysed by beta-glucosidase: bglX (HU725_004815).
- Prunasin <=> Amygdalin. Prunasin + D-Glucose <=> Amygdalin + H2O (R02985, EC 3.2.1.21). Catalysed by beta-glucosidase: bglX.
- Quercetin <=> Isoquercitrin. Isoquercitrin + H2O <=> Quercetin + beta-D-Glucose (R13065, EC 3.2.1.21). Catalysed by beta-glucosidase: bglX.
- 4-Coumaryl alcohol <=> p-Hydroxyphenyl lignin (R04007, EC 1.11.1.21). Catalysed by catalase-peroxidase: katG.
- Coniferyl alcohol <=> Guaiacyl lignin (R02596, EC 1.11.1.21). Catalysed by catalase-peroxidase: katG.
- Sinapyl alcohol <=> Syringyl lignin (R03919, EC 1.11.1.21). Catalysed by catalase-peroxidase: katG.
- Itaconate <=> Itaconyl-CoA. ATP + Itaconate + CoA <=> ADP + Orthophosphate + Itaconyl-CoA (R02404, EC 6.2.1.5). Catalysed by succinyl-CoA synthetase alpha subunit: sucD; succinyl-CoA synthetase beta subunit: sucC.
- Itaconate <=> Itaconyl-CoA. Succinyl-CoA + Itaconate <=> Succinate + Itaconyl-CoA (R02407, EC 2.8.3.-). Catalysed by itaconate CoA-transferase: HU725_012655.
- GTP <=> GMP. GTP + H2O <=> GMP + Diphosphate (R00426, EC 3.6.1.9). Catalysed by nucleoside triphosphate diphosphatase: mazG.
- GTP <=> Guanosine 3'-diphosphate 5'-triphosphate. ATP + GTP <=> AMP + Guanosine 3'-diphosphate 5'-triphosphate (R00429, EC 2.7.6.5). Catalysed by GTP pyrophosphokinase: relA (HU725_005695); GTP diphosphokinase / guanosine-3',5'-bis(diphosphate) 3'-diphosphatase: spoT (HU725_022360).
- Guanosine 3'-diphosphate 5'-triphosphate <=> Guanosine 3',5'-bis(diphosphate). Guanosine 3'-diphosphate 5'-triphosphate + H2O <=> Guanosine 3',5'-bis(diphosphate) + Orthophosphate (R03409, EC 3.6.1.11, 3.6.1.40). Catalysed by exopolyphosphatase / guanosine-5'-triphosphate,3'-diphosphate pyrophosphatase: ppx (HU725_022070).
- Guanosine 3',5'-bis(diphosphate) <=> GDP. Guanosine 3',5'-bis(diphosphate) + H2O <=> GDP + Diphosphate (R00336, EC 3.1.7.2). Catalysed by GTP diphosphokinase / guanosine-3',5'-bis(diphosphate) 3'-diphosphatase: spoT.
- GDP <=> GTP. GTP + Pyruvate <=> GDP + Phosphoenolpyruvate (R00430, EC 2.7.1.40). Catalysed by pyruvate kinase: pyk.
- Xanthosine 5'-phosphate <=> Xanthosine. Xanthosine 5'-phosphate + H2O <=> Xanthosine + Orthophosphate (R02719, EC 3.1.3.5). Catalysed by 5'/3'-nucleotidase: surE.
- Xanthosine <=> Xanthine. Xanthosine + Orthophosphate <=> Xanthine + alpha-D-Ribose 1-phosphate (R02297, EC 2.4.2.1). Catalysed by purine/pyrimidine-nucleoside phosphorylase: HU725_015380.
- dGTP <=> dGMP. dGTP + H2O <=> dGMP + Diphosphate (R01855, EC 3.6.1.-). Catalysed by XTP/dITP diphosphohydrolase: rdgB (HU725_021535).
- Deoxyguanosine <=> dGMP. dGMP + H2O <=> Deoxyguanosine + Orthophosphate (R01968, EC 3.1.3.5). Catalysed by 5'/3'-nucleotidase: surE.
- Tetrahydrofolate <=> 10-Formyltetrahydrofolate. 10-Formyltetrahydrofolate + H2O <=> Formate + Tetrahydrofolate (R00944, EC 3.5.1.10). Catalysed by formyltetrahydrofolate deformylase: purU (HU725_001600), purU (HU725_004635), purU (HU725_009365), purU (HU725_013645).
- Tetrahydrofolate <=> 10-Formyltetrahydrofolate. L-Methionyl-tRNA + 10-Formyltetrahydrofolate <=> Tetrahydrofolate + N-Formylmethionyl-tRNA (R03940, EC 2.1.2.9). Catalysed by methionyl-tRNA formyltransferase: fmt (HU725_000110).
- Tetrahydrofolate <=> 5,10-Methenyltetrahydrofolate. 5'-Phosphoribosylglycinamide + 5,10-Methenyltetrahydrofolate + H2O <=> 5'-Phosphoribosyl-N-formylglycinamide + Tetrahydrofolate (R04326, EC 2.1.2.2). Catalysed by phosphoribosylglycinamide formyltransferase 1: purN.
- Thiosulfate <=> Sulfite. Thiosulfate + Cyanide ion <=> Sulfite + Thiocyanate (R01931, EC 2.8.1.1). Catalysed by thiosulfate/3-mercaptopyruvate sulfurtransferase: HU725_020550; thiosulfate sulfurtransferase: glpE (HU725_001990).
- AMP <=> Adenine. AMP + H2O <=> Adenine + D-Ribose 5-phosphate (R00182, EC 3.2.2.4). Catalysed by AMP nucleosidase: amn (HU725_002935); pyrimidine/purine-5'-nucleotide nucleosidase: ppnN (HU725_012895).
- Adenosine <=> Adenine. Adenosine + Orthophosphate <=> Adenine + alpha-D-Ribose 1-phosphate (R01561, EC 2.4.2.1). Catalysed by purine-nucleoside/S-methyl-5'-thioadenosine phosphorylase / adenosine deaminase: pgeF; purine/pyrimidine-nucleoside phosphorylase: HU725_015380.
- AMP <=> Adenine. AMP + Diphosphate <=> Adenine + 5-Phospho-alpha-D-ribose 1-diphosphate (R00190, EC 2.4.2.7). Catalysed by adenine phosphoribosyltransferase: HU725_015465.
- ATP <=> AMP. ATP + H2O <=> AMP + Diphosphate (R00087, EC 3.6.1.9). Catalysed by nucleoside triphosphate diphosphatase: mazG.
- 3',5'-Cyclic AMP <=> AMP. 3',5'-Cyclic AMP + H2O <=> AMP (R00191, EC 3.1.4.53). Catalysed by 3',5'-cyclic-AMP phosphodiesterase: cpdA (HU725_020600).
- dATP <=> dADP. dATP + Pyruvate <=> dADP + Phosphoenolpyruvate (R01138, EC 2.7.1.40). Catalysed by pyruvate kinase: pyk.
- dADP <=> dAMP. ATP + dAMP <=> ADP + dADP (R01547, EC 2.7.4.3). Catalysed by adenylate kinase: adk.
- dAMP <=> Deoxyadenosine. dAMP + H2O <=> Deoxyadenosine + Orthophosphate (R02088, EC 3.1.3.5). Catalysed by 5'/3'-nucleotidase: surE.
- Methanesulfonic acid <=> Sulfite. Methanesulfonic acid + Reduced FMN + Oxygen <=> FMN + Sulfite + H2O + Formaldehyde (R10206, EC 1.14.14.34, 1.14.14.5). Catalysed by FMN reductase: msuE (HU725_009660).
- Cob(I)yrinate a,c diamide <=> Adenosyl cobyrinate a,c diamide. Cob(I)yrinate a,c diamide + ATP <=> Adenosyl cobyrinate a,c diamide + Triphosphate (R05220, EC 2.5.1.17). Catalysed by cob(I)alamin adenosyltransferase: cobO.
- 1-(5'-Phosphoribosyl)-5-amino-4-imidazolecarboxamide <=> 5-Amino-4-imidazolecarboxyamide. 1-(5'-Phosphoribosyl)-5-amino-4-imidazolecarboxamide + Diphosphate <=> 5-Amino-4-imidazolecarboxyamide + 5-Phospho-alpha-D-ribose 1-diphosphate (R04378, EC 2.4.2.7). Catalysed by adenine phosphoribosyltransferase: HU725_015465.
- Dimethylallyl diphosphate <=> tRNA containing 6-isopentenyladenosine. Dimethylallyl diphosphate + tRNA adenine <=> Diphosphate + tRNA containing 6-isopentenyladenosine (R01122, EC 2.5.1.75). Catalysed by tRNA dimethylallyltransferase: miaA (HU725_020490).
- 3-Methyl-2-oxobutanoic acid <=> L-Valine. L-Valine + Pyruvate <=> 3-Methyl-2-oxobutanoic acid + L-Alanine (R01215, EC 2.6.1.66). Catalysed by alanine-synthesizing transaminase: HU725_006725.
- D-Fructose 1-phosphate <=> Glycerone phosphate. D-Fructose 1-phosphate <=> Glycerone phosphate + D-Glyceraldehyde (R02568, EC 4.1.2.13). Catalysed by fructose-bisphosphate aldolase, class II: fba.
- D-Fructose 1-phosphate <=> D-Fructose 1,6-bisphosphate. ATP + D-Fructose 1-phosphate <=> ADP + D-Fructose 1,6-bisphosphate (R13203, EC 2.7.1.56). Catalysed by 1-phosphofructokinase: pfkB (HU725_019025).
- D-Fructose <=> D-Fructose 1-phosphate. Protein N(pi)-phospho-L-histidine + D-Fructose <=> Protein histidine + D-Fructose 1-phosphate (R03232, EC 2.7.1.202). Catalysed by fructose PTS system EIIBC or EIIC component: HU725_019020.
- CTP <=> CMP. CTP + H2O <=> CMP + Diphosphate (R00515, EC 3.6.1.9, 3.6.1.-). Catalysed by nucleoside triphosphate diphosphatase: mazG; nucleoside triphosphate pyrophosphatase: HU725_018485.
- CMP <=> Cytosine. CMP + H2O <=> Cytosine + D-Ribose 5-phosphate (R00510, EC 3.2.2.10). Catalysed by pyrimidine/purine-5'-nucleotide nucleosidase: ppnN.
- CMP <=> Cytidine. CMP + H2O <=> Cytidine + Orthophosphate (R00511, EC 3.1.3.5). Catalysed by 5'/3'-nucleotidase: surE.
- Uracil <=> Cytosine. Cytosine + H2O <=> Uracil + Ammonia (R00974, EC 3.5.4.1). Catalysed by cytosine/creatinine deaminase: codA (HU725_009780).
- Cytidine <=> Cytosine. Cytidine + Orthophosphate <=> Cytosine + alpha-D-Ribose 1-phosphate (R02296, EC 2.4.2.2). Catalysed by purine/pyrimidine-nucleoside phosphorylase: HU725_015380.
- CDP <=> CMP. ATP + CMP <=> ADP + CDP (R00512, EC 2.7.4.25). Catalysed by CMP/dCMP kinase: cmk (HU725_006240).
- dCTP <=> dUTP. dCTP + H2O <=> dUTP + Ammonia (R02325, EC 3.5.4.13). Catalysed by dCTP deaminase: dcd (HU725_005235).
- dUDP <=> dUMP. ATP + dUMP <=> ADP + dUDP (R02098, EC 2.7.4.9). Catalysed by dTMP kinase: tmk.
- L-Serine <=> D-Serine (R00589, EC 5.1.1.10). Catalysed by amino-acid racemase: HU725_012150.
- L-Serine <=> Dehydroalanine. L-Serine <=> Dehydroalanine + H2O (R00590, EC 4.3.1.17). Catalysed by L-serine dehydratase: HU725_001440; L-serine/L-threonine ammonia-lyase: HU725_009895.
- L-Serine <=> 5,10-Methylenetetrahydromethanopterin. L-Serine + 5,6,7,8-Tetrahydromethanopterin <=> 5,10-Methylenetetrahydromethanopterin + Glycine + H2O (R09099, EC 2.1.2.1). Catalysed by glycine hydroxymethyltransferase: HU725_001575.
- Chitobiose <=> N-Acetyl-D-glucosamine. Chitobiose + H2O <=> 2 N-Acetyl-D-glucosamine (R00022, EC 3.2.1.52). Catalysed by beta-N-acetylhexosaminidase: nagZ (HU725_007665).
- Uroporphyrinogen I <=> Coproporphyrinogen I. Uroporphyrinogen I <=> Coproporphyrinogen I + 4 CO2 (R04972, EC 4.1.1.37). Catalysed by uroporphyrinogen decarboxylase: hemE.
- Heme <=> Heme O. Heme + H2O + trans,trans-Farnesyl diphosphate <=> Heme O + Diphosphate (R07411, EC 2.5.1.141). Catalysed by heme o synthase: cyoE (HU725_000310), cyoE (HU725_018885).
- Heme O <=> Heme A. Heme O + H2O + 2 Acceptor <=> Heme A + 2 Reduced acceptor (R07412, EC 1.17.99.9). Catalysed by heme a synthase: HU725_000305.
- alpha-D-Ribose 1-phosphate <=> D-Ribose 5-phosphate (R01057, EC 5.4.2.2). Catalysed by phosphoglucomutase: pgm.
- UMP <=> UTP. UTP + H2O <=> UMP + Diphosphate (R00662, EC 3.6.1.9, 3.6.1.-). Catalysed by nucleoside triphosphate diphosphatase: mazG; nucleoside triphosphate pyrophosphatase: HU725_018485; UTP pyrophosphatase: HU725_020800.
- UMP <=> Uridine. UMP + H2O <=> Uridine + Orthophosphate (R00963, EC 3.1.3.5). Catalysed by 5'/3'-nucleotidase: surE.
- UMP <=> Uracil. UMP + Diphosphate <=> Uracil + 5-Phospho-alpha-D-ribose 1-diphosphate (R00966, EC 2.4.2.9). Catalysed by uracil phosphoribosyltransferase: upp (HU725_019240); pyrimidine operon attenuation protein / uracil phosphoribosyltransferase: pyrR (HU725_021005).
- UMP <=> Uracil. UMP + H2O <=> Uracil + D-Ribose 5-phosphate (R12955, EC 3.2.2.10). Catalysed by pyrimidine/purine-5'-nucleotide nucleosidase: ppnN.
- Thiamin diphosphate <=> Thiamin monophosphate. Thiamin diphosphate + H2O <=> Thiamin monophosphate + Orthophosphate (R00615, EC 3.6.1.-). Catalysed by ribosome biogenesis GTPase / thiamine phosphate phosphatase: rsgA.
- Thiamin diphosphate <=> Thiamin triphosphate. Thiamin diphosphate + ADP <=> Thiamin triphosphate + AMP (R11319, EC 2.7.4.3). Catalysed by adenylate kinase: adk.
- Menaquinone <=> Menaquinol. Menaquinone + H+ + NADH <=> Menaquinol + NAD+ (R02964, EC 1.6.5.2). Catalysed by NAD(P)H dehydrogenase (quinone): wrbA (HU725_005640).
- 4-Hydroxybenzoate <=> 3,4-Dihydroxybenzoate. 4-Hydroxybenzoate + Oxygen + NADPH + H+ <=> 3,4-Dihydroxybenzoate + NADP+ + H2O (R01298, EC 1.14.13.2). Catalysed by p-hydroxybenzoate 3-monooxygenase: pobA (HU725_009750).
- 2-Polyprenyl-6-methoxyphenol <=> 2-Polyprenyl-6-methoxy-1,4-benzoquinone. 2-Polyprenyl-6-methoxyphenol + Oxygen <=> 2-Polyprenyl-6-methoxy-1,4-benzoquinone + H2O (R08773, EC 1.14.13.-). Catalysed by 2-octaprenyl-6-methoxyphenol hydroxylase: ubiH.
- 2-Polyprenyl-6-methoxy-1,4-benzoquinone <=> 2-Polyprenyl-3-methyl-6-methoxy-1,4-benzoquinone. 2-Polyprenyl-6-methoxy-1,4-benzoquinone + S-Adenosyl-L-methionine <=> 2-Polyprenyl-3-methyl-6-methoxy-1,4-benzoquinone + S-Adenosyl-L-homocysteine (R08774). Catalysed by demethylmenaquinone methyltransferase / 2-methoxy-6-polyprenyl-1,4-benzoquinol methylase: ubiE.
- 2-Polyprenyl-3-methyl-6-methoxy-1,4-benzoquinone <=> 2-Polyprenyl-3-methyl-5-hydroxy-6-methoxy-1,4-benzoquinone. 2-Polyprenyl-3-methyl-6-methoxy-1,4-benzoquinone + Reduced acceptor + Oxygen <=> 2-Polyprenyl-3-methyl-5-hydroxy-6-methoxy-1,4-benzoquinone + Acceptor + H2O (R08775, EC 1.14.13.-). Catalysed by 3-demethoxyubiquinol 3-hydroxylase: coq7.
- Links Ubiquinol and Ubiquinone. 2 Ubiquinol + Oxygen + 4 H+ <=> 2 Ubiquinone + 2 H2O + 4 H+ (R11325, EC 7.1.1.7). Catalysed by cytochrome bd ubiquinol oxidase subunit I: HU725_003690; cytochrome bd ubiquinol oxidase subunit II: cydB (HU725_003695).
- Links Ubiquinol and Ubiquinone. 2 Ubiquinol + Oxygen + 8 H+ <=> 2 Ubiquinone + 2 H2O + 8 H+ (R11335, EC 7.1.1.3). Catalysed by cytochrome o ubiquinol oxidase subunit II: cyoA (HU725_018905); cytochrome o ubiquinol oxidase subunit I: cyoB (HU725_018900).
- UDP-N-acetylmuramoyl-L-alanyl-gamma-D-glutamyl-meso-2,6-diaminopimelate <=> UDP-N-acetylmuramoyl-L-alanyl-D-glutamyl-6-carboxy-L-lysyl-D-alanyl-D-alanine. ATP + UDP-N-acetylmuramoyl-L-alanyl-gamma-D-glutamyl-meso-2,6-diaminopimelate + D-Alanyl-D-alanine <=> ADP + Orthophosphate + UDP-N-acetylmuramoyl-L-alanyl-D-glutamyl-6-carboxy-L-lysyl-D-alanyl-D-alanine (R04617, EC 6.3.2.10). Catalysed by UDP-N-acetylmuramoyl-tripeptide--D-alanyl-D-alanine ligase: HU725_004305.
- UDP-N-acetylmuramoyl-L-alanyl-D-glutamyl-6-carboxy-L-lysyl-D-alanyl-D-alanine <=> Undecaprenyl-diphospho-N-acetylmuramoyl-L-alanyl-D-glutamyl-meso-2,6-diaminopimeloyl-D-alanyl-D-alanine. UDP-N-acetylmuramoyl-L-alanyl-D-glutamyl-6-carboxy-L-lysyl-D-alanyl-D-alanine + di-trans,poly-cis-Undecaprenyl phosphate <=> UMP + Undecaprenyl-diphospho-N-acetylmuramoyl-L-alanyl-D-glutamyl-meso-2,6-diaminopimeloyl-D-alanyl-D-alanine (R05630, EC 2.7.8.13). Catalysed by phospho-N-acetylmuramoyl-pentapeptide-transferase: mraY (HU725_004310).
- Undecaprenyl-diphospho-N-acetylmuramoyl-L-alanyl-D-glutamyl-meso-2,6-diaminopimeloyl-D-alanyl-D-alanine <=> Undecaprenyl-diphospho-N-acetylmuramoyl-(N-acetylglucosamine)-L-alanyl-D-glutamyl-meso-2,6-diaminopimeloyl-D-alanyl-D-alanine. Undecaprenyl-diphospho-N-acetylmuramoyl-L-alanyl-D-glutamyl-meso-2,6-diaminopimeloyl-D-alanyl-D-alanine + UDP-N-acetyl-alpha-D-glucosamine <=> Undecaprenyl-diphospho-N-acetylmuramoyl-(N-acetylglucosamine)-L-alanyl-D-glutamyl-meso-2,6-diaminopimeloyl-D-alanyl-D-alanine + UDP (R05032, EC 2.4.1.227). Catalysed by UDP-N-acetylglucosamine--N-acetylmuramyl-(pentapeptide) pyrophosphoryl-undecaprenol N-acetylglucosamine transferase: murG (HU725_004325).
- UDP-glucose <=> D-Glucose 1-phosphate. UDP-glucose + H2O <=> UMP + D-Glucose 1-phosphate (R00287, EC 3.6.1.9). Catalysed by nucleoside triphosphate diphosphatase: mazG.
- Cellobiose <=> D-Glucose. Cellobiose + H2O <=> 2 D-Glucose (R00306, EC 3.2.1.21). Catalysed by beta-glucosidase: bglX.
- Cellodextrin <=> Cellobiose. Cellodextrin + (n-2) H2O <=> (n-2) D-Glucose + Cellobiose (R02887, EC 3.2.1.21). Catalysed by beta-glucosidase: bglX.
- beta-D-Glucoside <=> D-Glucose. beta-D-Glucoside + H2O <=> D-Glucose + ROH (R03527, EC 3.2.1.21). Catalysed by beta-glucosidase: bglX.
- D-Glucarate <=> 5-Dehydro-4-deoxy-D-glucarate. D-Glucarate <=> 5-Dehydro-4-deoxy-D-glucarate + H2O (R02752, EC 4.2.1.40). Catalysed by glucarate dehydratase: gudD (HU725_003070).
- 5-Dehydro-4-deoxy-D-glucarate <=> 2,5-Dioxopentanoate. 5-Dehydro-4-deoxy-D-glucarate <=> 2,5-Dioxopentanoate + H2O + CO2 (R02279, EC 4.2.1.41). Catalysed by 5-dehydro-4-deoxyglucarate dehydratase: kdgD (HU725_011790).
- D-Glucarate <=> 2-Dehydro-3-deoxy-D-glucarate. D-Glucarate <=> 2-Dehydro-3-deoxy-D-glucarate + H2O (R08056, EC 4.2.1.40). Catalysed by glucarate dehydratase: gudD.
- O-Succinyl-L-homoserine <=> L-Homocysteine. O-Succinyl-L-homoserine + Hydrogen sulfide <=> L-Homocysteine + Succinate (R01288, EC 2.5.1.-). Catalysed by O-succinylhomoserine sulfhydrylase: HU725_007195.
- 4-Hydroxybenzoyl-CoA <=> 4-Hydroxybenzoate. 4-Hydroxybenzoyl-CoA + H2O <=> 4-Hydroxybenzoate + CoA (R01301, EC 3.1.2.23). Catalysed by 4-hydroxybenzoyl-CoA thioesterase: ybgC (HU725_017160).
- 3-Hydroxyanthranilate <=> Cinnavalininate. 2 3-Hydroxyanthranilate + 4 Oxygen <=> Cinnavalininate + 2 Superoxide + 2 Hydrogen peroxide + 2 H+ (R02670, EC 1.11.1.21). Catalysed by catalase-peroxidase: katG.
- Nicotinate D-ribonucleotide <=> Nicotinate. Nicotinate D-ribonucleotide + Diphosphate + ADP + Orthophosphate <=> Nicotinate + 5-Phospho-alpha-D-ribose 1-diphosphate + ATP + H2O + H+ (R01724, EC 6.3.4.21). Catalysed by nicotinate phosphoribosyltransferase: pncB (HU725_012865), pncB (HU725_020355).
- Nicotinate D-ribonucleotide <=> Deamino-NAD+. Deamino-NAD+ + H2O <=> AMP + Nicotinate D-ribonucleotide (R03004, EC 3.6.1.22, 3.6.1.9). Catalysed by NAD+ diphosphatase: nudC (HU725_008610); nucleoside triphosphate diphosphatase: mazG.
- Nicotinate D-ribonucleotide <=> Nicotinate D-ribonucleoside. Nicotinate D-ribonucleotide + H2O <=> Nicotinate D-ribonucleoside + Orthophosphate (R03346, EC 3.1.3.5). Catalysed by 5'/3'-nucleotidase: surE.
- NAD+ <=> NADP+. NADPH + NAD+ <=> NADP+ + NADH (R00112, EC 1.6.1.1). Catalysed by NAD(P) transhydrogenase: sthA (HU725_007695).
- dGDP <=> dGTP. dGTP + Pyruvate <=> dGDP + Phosphoenolpyruvate (R01858, EC 2.7.1.40). Catalysed by pyruvate kinase: pyk.
- dGDP <=> dGMP. ATP + dGMP <=> ADP + dGDP (R02090, EC 2.7.4.8). Catalysed by guanylate kinase: gmk.
- dCDP <=> dCMP. ATP + dCMP <=> ADP + dCDP (R01665, EC 2.7.4.25). Catalysed by CMP/dCMP kinase: cmk.
- GDP-mannose <=> GDP-D-mannuronate. GDP-mannose + H2O + 2 NAD+ <=> GDP-D-mannuronate + 2 NADH + 2 H+ (R00880, EC 1.1.1.132). Catalysed by GDP-mannose 6-dehydrogenase: HU725_004085, HU725_014400.
- L-Alanine <=> D-Alanine (R00401, EC 5.1.1.1). Catalysed by alanine racemase: alr (HU725_022210).
- Formate <=> CO2. Formate + NAD+ <=> H+ + CO2 + NADH (R00519, EC 1.17.1.9). Catalysed by formate dehydrogenase major subunit: fdnG (HU725_002460), fdhF (HU725_007825); formate dehydrogenase iron-sulfur subunit: HU725_007820.
- L-Citrulline <=> L-Arginine. L-Arginine + H2O <=> L-Citrulline + Ammonia (R00552, EC 3.5.3.6). Catalysed by arginine deiminase: arcA (HU725_018215).
